Unassigned in Blautia obeum ATCC 29174
Subsystem of AGORA 1.03 Blautia obeum ATCC 29174, a genome-scale metabolic model of Blautia obeum ATCC 29174. It holds 5 reactions and 7 genes.

1. Oxaloacetate Decarboxylase, EC 1.1.1.38, 1.1.1.40, 4.1.1.3
   proton + Oxaloacetate => carbon dioxide + pyruvate  (cytosol)
   Genes: g.1354.peg.195 or g.1354.peg.106

2. D-Glyceraldehyde:NAD+ Oxidoreductase Ec:1.2.1.3
   D-Glyceraldehyde + Water + Nicotinamide adenine dinucleotide <=> D-glycerate + 2 proton + Nicotinamide adenine dinucleotide - reduced  (cytosol)
   Genes: g.1354.peg.1052 or g.1354.peg.113

3. ATP:(R)-Glycerate 3-Phosphotransferase Ec:2.7.1.31
   ATP + D-glycerate => 3-Phospho-D-glycerate + ADP + proton  (cytosol)
   Genes: g.1354.peg.3134 or g.1354.peg.2239

4. Isocitrate:NADP+ Oxidoreductase (Decarboxylating) Ec:1.1.1.42
   Isocitrate + Nicotinamide adenine dinucleotide phosphate <=> oxalatosuccinate(3-) + proton + Nicotinamide adenine dinucleotide phosphate - reduced  (cytosol)
   Genes: g.1354.peg.3531

5. Oxalosuccinate:NADP+ Oxidoreductase (Decarboxylating) Ec:1.1.1.42
   oxalatosuccinate(3-) + proton => 2-Oxoglutarate + carbon dioxide  (cytosol)
   Genes: g.1354.peg.3531

Genes: g.1354.peg.195, g.1354.peg.106, g.1354.peg.3531, g.1354.peg.3134, g.1354.peg.2239, g.1354.peg.1052, g.1354.peg.113